xyloglucan degradation II (exoglucanase) in an organism or community that the file does not name
Subsystem of output_orthofinder_from_HS (PaulineGHG/aucomana), a genome-scale metabolic model of an organism or community that the file does not name. It holds 4 reactions and 4 genes.

- XXLG xyloglucan oligosaccharide + H2O => XXXG xyloglucan oligosaccharide + Galactose in the cytosol. xyloglucan XXLG oligosaccharide β-galactosidase, encoded by (c3833) or (c0459).
- XLXG xyloglucan oligosaccharide + H2O => XXXG xyloglucan oligosaccharide + Galactose in the cytosol. xyloglucan XLXG oligosaccharide β-galactosidase, encoded by (c3833) or (c0459).
- XLLG xyloglucan oligosaccharide + 2 H2O => XXXG xyloglucan oligosaccharide + 2 Galactose in the cytosol. xyloglucan XLLG oligosaccharide β-galactosidase, encoded by (c3833) or (c0459).
- isoprimeverose + H2O => D-glucopyranose + α-D-xylopyranose in the cytosol. alpha-xylosidase, encoded by c4497 and c4489.

Genes: c3833, c0459, c4497, c4489